AGORA2 Escherichia coli O103H25 str NIPH 11060424: Tryptophan metabolism
Organism: Escherichia coli O103H25 str NIPH 11060424
18 reactions and 26 genes.

reaction | equation | compartment | EC | gene rule | PMID
5-Hydroxy-L-Tryptophan Decarboxy-Lyase | 5-hydroxy-L-tryptophan + proton -> Carbon dioxide + Serotonin | cytosol | 4.1.1.28 | WP_001005579.1 or M3E_RS0122150 | -
5-Hydroxykynurenamine Decarboxy-Lyase | 5-hydroxykynurenine + proton -> 5-Hydroxykynurenamine + Carbon dioxide | cytosol | 4.1.1.28 | WP_001005579.1 or M3E_RS0122150 | -
Acetyl Coenzyme A C-Acetyltransferase | 2 Acetyl-CoA <-> Acetoacetyl-CoA + Coenzyme A | cytosol | 2.3.1.9 | (M3E_RS0120195 or WP_000531956.1 or WP_000438729.1 or M3E_RS0112730) or (M3E_RS0120195 or WP_000656029.1 or M3E_RS0112730 or M3E_RS0115810) | -
anthranilate synthase | chorismate + L-glutamine -> anthranilate + L-glutamate + proton + Pyruvate | cytosol | 4.1.3.27 | 1101440.4.1333_2_5.peg or 1101440.4.1334_1.peg | -
anthranilate phosphoribosyltransferase | anthranilate + 5-Phospho-alpha-D-ribose 1-diphosphate -> Diphosphate + N-(5-Phospho-D-ribosyl)anthranilate | cytosol | 2.4.2.18 | 1101440.4.1333_2_5.peg | -
phosphoribosylanthranilate isomerase | N-(5-Phospho-D-ribosyl)anthranilate <-> 1-(2-Carboxyphenylamino)-1-deoxy-D-ribulose 5-phosphate | cytosol | 5.3.1.24 | 1101440.4.1332_9_6.peg | -
indole-3-glycerol-phosphate synthase | 1-(2-Carboxyphenylamino)-1-deoxy-D-ribulose 5-phosphate + proton -> C-(3-Indolyl)-glycerol 3-phosphate + Carbon dioxide + Water | cytosol | 4.1.1.48 | 1101440.4.1332_9_6.peg | -
tryptophan synthase (indoleglycerol phosphate) | C-(3-Indolyl)-glycerol 3-phosphate + L-serine -> Glyceraldehyde 3-phosphate + Water + L-tryptophan | cytosol | 4.2.1.20 | 1101440.4.1330_10.peg or 1101440.4.1331_11.peg | -
(1S,2R)-1-C-(indol-3-yl)glycerol 3-phosphate | C-(3-Indolyl)-glycerol 3-phosphate <-> Glyceraldehyde 3-phosphate + Indole | cytosol | 4.2.1.20 | (M3E_RS0106735 and M3E_RS0106740) or M3E_RS0101745 | -
tryptophan synthase (indole) | Indole + L-serine -> Water + L-tryptophan | cytosol | 4.2.1.122, 4.2.1.20 | (M3E_RS0106740 and M3E_RS0106735) or M3E_RS0101745 | -
L-Tryptophan Decarboxy-Lyase | proton + L-tryptophan -> Carbon dioxide + Tryptamine | cytosol | 4.1.1.28 | WP_001005579.1 or M3E_RS0122150 | -
Tryptophan 2-monooxygenase | O2 + L-tryptophan -> Carbon dioxide + Water + Indole-3-acetamide | cytosol | 1.13.12.3 | - | -
Tryptophanase (L-tryptophan) irreversible | Water + L-tryptophan -> Indole + Ammonium + Pyruvate | cytosol | - | - | -
anthranilate synthase 2 | chorismate + Ammonium -> anthranilate + Water + proton + Pyruvate | cytosol | 4.1.3.27 | (M3E_RS0106750 and M3E_RS0106755) or (WP_000052214.1 or M3E_RS0101590) | -
5-(2-Formylethyl)-4,6-dihydroxypicolinate: NADP+ Oxidoreductase | 5-(beta-Formylethyl)-4,6-dihydroxypicolinate + Water + Nicotinamide adenine dinucleotide phosphate <-> 5-(beta-Carboxyethyl)-4,6-dihydroxypicolinate + 2 proton + Nicotinamide adenine dinucleotide phosphate - reduced | cytosol | - | WP_000799956.1 or M3E_RS0119425 or WP_001289165.1 | -
5-(2-Formylethyl)-4,6-dihydroxypicolinate: NAD+ Oxidoreductase | 5-(beta-Formylethyl)-4,6-dihydroxypicolinate + Water + Nicotinamide adenine dinucleotide <-> 5-(beta-Carboxyethyl)-4,6-dihydroxypicolinate + 2 proton + Nicotinamide adenine dinucleotide - reduced | cytosol | - | WP_001289165.1 or WP_000799956.1 or M3E_RS0119425 | -
Catalase | 2 3-hydroxyanthranilate + 4 O2 -> Cinnavalininate + 2 Hydrogen peroxide + 4 proton + 2 superoxide | cytosol | 1.11.1.6 | M3E_RS0122085 or M3E_RS0108795 | -
Picolinic Acid Decarboxylase | cis,cis-2-amino-3-(3-oxoprop-1-enyl)but-2-enedioate + proton -> 2-aminomuconate 6-semialdehyde(1-) + Carbon dioxide | cytosol | 4.1.1.45 | WP_001265681.1 | -

Genes: WP_001005579.1, M3E_RS0122150, M3E_RS0120195, WP_000531956.1, WP_000438729.1, M3E_RS0112730, WP_000656029.1, M3E_RS0115810, 1101440.4.1333_2_5.peg, 1101440.4.1334_1.peg, M3E_RS0106750, M3E_RS0106755, WP_000052214.1, M3E_RS0101590, WP_000799956.1, M3E_RS0119425, WP_001289165.1, M3E_RS0122085, M3E_RS0108795, 1101440.4.1332_9_6.peg, WP_001265681.1, 1101440.4.1330_10.peg, 1101440.4.1331_11.peg, M3E_RS0106740, M3E_RS0106735, M3E_RS0101745